Base excision repair - Streptococcus mutans UA159 (serotype c)
KEGG pathway smu03410
Organism: Streptococcus mutans UA159 (serotype c) (Prokaryotes > Bacteria > Bacilli > Streptococcus)
Genes are placed on KEGG's reference pathway by orthology. The organism may not use every step.
Class: Genetic Information Processing > Replication and repair

[Genes]
exoA (SMU_1649): putative exodeoxyribonuclease III [K01142; EC 3.1.11.2]
tagI (SMU_2087): putative 3-methyl-adenine DNA glycosylase I [K01246; EC 3.2.2.20]
dnlJ (SMU_1543): DNA ligase [K01972; EC 6.5.1.2]
polI (SMU_297): DNA polymerase I (POL I) [K02335; EC 2.7.7.7]
mutY (SMU_1865): putative A/G-specific DNA glycosylase [K03575; EC 3.2.2.31]
ung (SMU_1215): putative uracil DNA glycosylase [K03648; EC 3.2.2.27]
SMU_2120c: putative 3-methyladenine DNA glycosylase [K03652; EC 3.2.2.21]
recJ (SMU_1472): putative single-strand DNA-specific exonuclease RecJ [K07462; EC 3.1.-.-]
fpg (SMU_1614): putative formamidopyrimidine-DNA glycosylase [K10563; EC 3.2.2.23, 4.2.99.18]
end3 (SMU_1650): putative endonuclease III (DNA repair) [K10773; EC 3.2.2.-, 4.2.99.18]
